A KEGG organism pathway
Organism: Clostridium botulinum A ATCC 3502 (Prokaryotes > Bacteria > Clostridia > Clostridium)
Projected from a reference pathway through KEGG orthologs, so not all of it need apply to this organism.
Only part of this genome's gene assignments is listed here.

Reactions:
* 1-Hydroxymethylnaphthalene => 1-Naphthaldehyde. 1-Hydroxymethylnaphthalene + NAD+ <=> 1-Naphthaldehyde + NADH + H+ (R06917, EC 1.1.1.1). Catalysed by acetaldehyde dehydrogenase / alcohol dehydrogenase: adhE (CBO0345).
* (2-Naphthyl)methanol => 2-Naphthaldehyde. (2-Naphthyl)methanol + NAD+ <=> 2-Naphthaldehyde + NADH + H+ (R06927, EC 1.1.1.1). Catalysed by acetaldehyde dehydrogenase / alcohol dehydrogenase: adhE.

This pathway is Naphthalene degradation - Clostridium botulinum A ATCC 3502.
KEGG pathway cbo00626
Class: Metabolism > Xenobiotics biodegradation and metabolism
